One subsystem of Model Exported from COBRA Toolbox (emilpaulitz/PCM), a genome-scale metabolic model of an organism or community that the file does not name: 9 reactions and 3 genes.

- NADH + 2 H+, proton + 2-Oxobutanoate + CO2, carbon dioxide + 1.34583 prot_Q9SA14 => D-erythro-3-Methylmalate + NAD+ in the chloroplast. (2R,3S)-3-methylmalate:NAD+ oxidoreductase (EC 1.1.1.85), encoded by At1g31180.
- D-erythro-3-Methylmalate + NAD+ + 1.34583 prot_Q9SA14 => NADH + 2 H+, proton + 2-Oxobutanoate + CO2, carbon dioxide in the chloroplast. (2R,3S)-3-methylmalate:NAD+ oxidoreductase (reversible) (EC 1.1.1.85), encoded by At1g31180.
- NADH + 2 H+, proton + 2-Oxobutanoate + CO2, carbon dioxide + 1.33122 prot_P93832 => D-erythro-3-Methylmalate + NAD+ in the chloroplast. (2R,3S)-3-methylmalate:NAD+ oxidoreductase (EC 1.1.1.85), encoded by At1g80560.
- D-erythro-3-Methylmalate + NAD+ + 1.33122 prot_P93832 => NADH + 2 H+, proton + 2-Oxobutanoate + CO2, carbon dioxide in the chloroplast. (2R,3S)-3-methylmalate:NAD+ oxidoreductase (reversible) (EC 1.1.1.85), encoded by At1g80560.
- NADH + 2 H+, proton + 2-Oxobutanoate + CO2, carbon dioxide + 1.35549 prot_Q9FMT1 => D-erythro-3-Methylmalate + NAD+ in the chloroplast. (2R,3S)-3-methylmalate:NAD+ oxidoreductase (EC 1.1.1.85), encoded by At5g14200.
- D-erythro-3-Methylmalate + NAD+ + 1.35549 prot_Q9FMT1 => NADH + 2 H+, proton + 2-Oxobutanoate + CO2, carbon dioxide in the chloroplast. (2R,3S)-3-methylmalate:NAD+ oxidoreductase (reversible) (EC 1.1.1.85), encoded by At5g14200.
- H2O, water + Pyruvate + [FA0705] CoA 2:0 [Acetyl coenzyme A] + H+, proton + 0.447731 prot_standard => (R)-2-Methylmalate + CoA in the chloroplast. rxn05109 (EC 2.3.3.21), no gene assigned. Evidence and GPR from Uniprot or BRENDA
- (R)-2-Methylmalate + 0.447731 prot_standard => H2O, water + 2-Methylmaleate in the chloroplast. (R)-2-methylmalate hydro-lyase (2-methylmaleate-forming) (EC 4.2.1.35), no gene assigned. Evidence and GPR from Uniprot or BRENDA
- H2O, water + 2-Methylmaleate + 0.447731 prot_standard => D-erythro-3-Methylmalate in the chloroplast. 2-methylmaleate hydratase; (EC 4.2.1.35), no gene assigned. Evidence and GPR from Uniprot or BRENDA

Subsystem: C5-Branched dibasic acid metabolism